One subsystem of model_spneumoniaeR6 (BioSystemsUM/biomeneco), a genome-scale metabolic model of an organism or community that the file does not name: 10 reactions and 8 genes.

1. Sucrose6-phosphate+H2O=>beta-D-Fructose+alpha-D-Glucose6-phosphate, EC 3.2.1.26
   H2O + Sucrose 6-phosphate -> beta-D-Fructose + alpha-D-Glucose 6-phosphate  (inlasmic)
   Genes: scrB or sacA

2. D-Glucose1-phosphate<=>D-Glucose6-phosphate, EC 5.4.2.2
   D-Glucose 1-phosphate <-> alpha-D-Glucose 6-phosphate  (inlasmic)
   Genes: pgm

3. D-Glucose1-phosphate<=>alpha-D-Glucose6-phosphate, EC 5.4.2.2
   D-Glucose 1-phosphate <-> alpha-D-Glucose 6-phosphate  (inlasmic)
   Genes: pgm

4. alpha-D-Glucose6-phosphate<=>beta-D-Fructose6-phosphate, EC 5.3.1.9
   alpha-D-Glucose 6-phosphate <-> beta-D-Fructose 6-phosphate  (inlasmic)
   Genes: pgi

5. alpha-D-Glucose6-phosphate=>beta-D-Fructose6-phosphate, EC 5.3.1.9
   alpha-D-Glucose 6-phosphate -> beta-D-Fructose 6-phosphate  (inlasmic)
   Genes: pgi

6. ATP+beta-D-Fructose=>ADP+beta-D-Fructose6-phosphate, EC 2.7.1.1, 2.7.1.4
   beta-D-Fructose + ATP -> beta-D-Fructose 6-phosphate + ADP  (inlasmic)
   Genes: scrK

7. Sucrose+Orthophosphate=>beta-D-Fructose+D-Glucose1-phosphate, EC 2.4.1.7
   Orthophosphate + Sucrose -> beta-D-Fructose + D-Glucose 1-phosphate  (inlasmic)
   Genes: gtfA

8. UTP+D-Glucose1-phosphate=>Diphosphate+UDP-glucose, EC 2.7.7.9
   D-Glucose 1-phosphate + UTP -> UDP-glucose + Diphosphate  (inlasmic)
   Genes: galU

9. Sucrose+H2O=>beta-D-Fructose+alpha-D-Glucose, EC 3.2.1.20, 3.2.1.26, 3.2.1.48
   H2O + Sucrose -> beta-D-Fructose + alpha-D-Glucose  (inlasmic)
   Genes: sacA or scrB

10. ATP+alpha-D-Glucose=>ADP+alpha-D-Glucose6-phosphate, EC 2.7.1.1, 2.7.1.2
   alpha-D-Glucose + ATP -> alpha-D-Glucose 6-phosphate + ADP  (inlasmic)
   Genes: glcK

Genes: scrB, sacA, gtfA, glcK, scrK, pgm, galU, pgi

Subsystem: Starch and sucrose metabolism